242230.3 (emmamglass/ProbioticsAndWomensHealth): Glycine, serine and threonine metabolism
Organism: Eggerthella sinensis
22 reactions and 26 genes.
The model file names no subsystems; reactions are grouped by the subsystem or pathway that their identifiers have in BiGG, VMH, KEGG or MetaCyc, so a group may be only a fragment of its pathway.
Gene identifiers with a prefix, such as ele:Elen_2705, appear to be sequence matches in KEGG and can belong to other species.

1. D-Glycerate Dehydrogenase, EC 1.1.1.26, 1.1.1.29, 1.1.1.81
   Glycerate + NAD ⇌ Hydroxypyruvate + NADH + H+  (cytosol)
   Genes: ele:Elen_2705

2. Homoserine Dehydrogenase, EC 1.1.1.3
   L-Homoserine + NAD ⇌ NADH + H+ + L-Aspartate4-semialdehyde  (cytosol)
   Genes: ele:Elen_0280

3. Aspartate-Semialdehyde Dehydrogenase, EC 1.2.1.11
   4-Phospho-L-aspartate + NADPH + H+ ⇌ L-Aspartate4-semialdehyde + NADP + Phosphate  (cytosol)
   Genes: ele:Elen_2701 or kci:CKCE_0405

4. Homoserine Dehydrogenase, EC 1.1.1.3
   NADP + L-Homoserine ⇌ NADPH + H+ + L-Aspartate4-semialdehyde  (cytosol)
   Genes: ele:Elen_0280

5. L-2,4-diaminobutyrate:2-oxoglutarate 4-aminotransferase, EC 2.6.1.-, 2.6.1.76
   L-Glutamate + L-Aspartate4-semialdehyde ⇌ L-2,4-Diaminobutyrate + 2-Oxoglutarate  (cytosol)
   Genes: thk:CCZ27_04215 or bps:BPSS1635

6. 3Php Transaminase, EC 2.6.1.52
   2-Oxoglutarate + phosphoserine ⇌ L-Glutamate + 3-Phosphonooxypyruvate  (cytosol)
   Genes: ele:Elen_1324

7. Phosphoglycerate Dehydrogenase, EC 1.1.1.95
   NAD + 3-Phosphoglycerate ⇌ 3-Phosphonooxypyruvate + NADH + H+  (cytosol)
   Genes: ele:Elen_1873 or ele:Elen_0965

8. L-O-Phosphoserine phosphohydrolase, EC 3.1.3.3
   phosphoserine + H2O → L-Serine + Phosphate  (cytosol)
   Genes: ele:Elen_1446 or pcat:Pcatena_05720

9. L-Serine Ammonia-Lyase, EC 4.2.1.13, 4.3.1.17, 4.3.1.19
   L-Serine → NH3 + Pyruvate  (cytosol)
   Genes: ele:Elen_0952

10. Tryptophan Synthase, EC 4.2.1.20
   L-Serine + Indoleglycerol phosphate ⇌ H2O + L-Tryptophan + Glyceraldehyde3-phosphate  (cytosol)
   Genes: ele:Elen_1225

11. Cdp-Diacylglycerol:L-Serine 3-Phosphatidyltransferase, EC 2.7.8.8
   L-Serine + CDP-diacylglycerol ⇌ CMP + H+ + ps_BS  (cytosol)
   Genes: sale:EPH95_03410

12. 5,10-Methylenetetrahydrofolate:glycine hydroxymethyltransferase, EC 2.1.2.1
   L-Serine + Tetrahydrofolate ⇌ H2O + Glycine + 5-10-Methylenetetrahydrofolate  (cytosol)
   Genes: emt:CPZ25_004365 or ele:Elen_1035

13. Arginine-Glycine Transamidinase, EC 2.1.4.1
   Glycine + L-Arginine ⇌ Glycocyamine + Ornithine  (cytosol)
   Genes: eyy:EGYY_01720 or gpa:GPA_26090 or cbac:JI75_05715

14. Rxn0-5234.M.Chlamyexp.L-Allo-Threonine, EC 4.1.2.48, 4.1.2.49, 4.1.2.5
   L-Allothreonine ⇌ Glycine + Acetaldehyde  (cytosol)
   Genes: ele:Elen_2927

15. Threonine Aldolase, EC 4.1.2.5
   L-Threonine ⇌ Glycine + Acetaldehyde  (cytosol)
   Genes: ele:Elen_2927

16. ATP:L-homoserine O-phosphotransferase, EC 2.7.1.39
   ATP + L-Homoserine → O-Phospho-L-homoserine + ADP + H+  (cytosol)
   Genes: ele:Elen_1446

17. O-Phospho-L-homoserine phospho-lyase (adding water), EC 4.2.3.1, 4.2.99.2
   H2O + O-Phospho-L-homoserine → L-Threonine + Phosphate  (cytosol)
   Genes: ele:Elen_0567

18. R09800, EC 3.5.4.44
   Ectoine + H2O ⇌ (2S)-2-acetamido-4-aminobutanoate  (cytosol)
   Genes: htq:FRZ44_08400 or hjt:DVR14_13195

19. Aspartate Kinase, EC 2.7.2.4
   ATP + L-Aspartate ⇌ ADP + 4-Phospho-L-aspartate  (cytosol)
   Genes: ele:Elen_2702

20. Betaine-Aldehyde Dehydrogenase, EC 1.2.1.8
   Betaine aldehyde + H2O + NAD ⇌ BET + NADH + 2 H+  (cytosol)
   Genes: sno:Snov_3030

21. P-Cumic Alcohol:Nadp+ Oxidoreductase, EC 1.2.1.8
   H2O + NADP + Betaine aldehyde ⇌ NADPH + 2 H+ + BET  (cytosol)
   Genes: sno:Snov_3030

22. Creatine amidinohydrolase, EC 3.5.3.3
   Creatine + H2O → Sarcosine + Urea  (cytosol)
   Genes: mamo:A6B35_32655

Genes: ele:Elen_2701, kci:CKCE_0405, ele:Elen_2705, ele:Elen_0280, ele:Elen_1446, pcat:Pcatena_05720, ele:Elen_0567, htq:FRZ44_08400, hjt:DVR14_13195, eyy:EGYY_01720, gpa:GPA_26090, cbac:JI75_05715, thk:CCZ27_04215, bps:BPSS1635, ele:Elen_2702, sno:Snov_3030, ele:Elen_1873, ele:Elen_0965, ele:Elen_0952, mamo:A6B35_32655, ele:Elen_1225, sale:EPH95_03410, ele:Elen_2927, emt:CPZ25_004365, ele:Elen_1035, ele:Elen_1324